Transport, periplasmatic in Escherichia coli DEC9A (part 2 of 6)
Subsystem of AGORA2 Escherichia coli DEC9A, a genome-scale metabolic model of Escherichia coli DEC9A, version 2.01. It holds 1150 reactions.

- L-alanyl-L-glutamate [extracellular space] <-> L-alanyl-L-glutamate [periplasm]. L-alanyl-L-glutamate diffusion extracellular to periplasm, no gene assigned.
- L-alanyl-L-glutamate [periplasm] + ATP [cytosol] + Water [cytosol] -> ADP [cytosol] + L-alanyl-L-glutamate [cytosol] + proton [cytosol] + hydrogenphosphate [cytosol]. L-alanyl-L-glutamate transport via ABC system, periplasmatic, no gene assigned.
- L-alanylglycine [extracellular space] <-> L-alanylglycine [periplasm]. L-alanylglycine diffusion extracellular to periplasm, no gene assigned.
- L-alanylglycine [periplasm] + ATP [cytosol] + Water [cytosol] -> ADP [cytosol] + L-alanylglycine [cytosol] + proton [cytosol] + hydrogenphosphate [cytosol]. L-alanylglycine transport via ABC system, periplasmatic, no gene assigned.
- L-alanyl-L-histidine [extracellular space] <-> L-alanyl-L-histidine [periplasm]. L-alanyl-L-histidine diffusion extracellular to periplasm, no gene assigned.
- L-alanyl-L-histidine [periplasm] + ATP [cytosol] + Water [cytosol] -> ADP [cytosol] + L-alanyl-L-histidine [cytosol] + proton [cytosol] + hydrogenphosphate [cytosol]. L-alanyl-L-histidine transport via ABC system, periplasmatic, no gene assigned.
- L-alanyl-L-leucine [extracellular space] <-> L-alanyl-L-leucine [periplasm]. L-alanyl-L-leucine diffusion extracellular to periplasm, no gene assigned.
- L-alanyl-L-leucine [periplasm] + ATP [cytosol] + Water [cytosol] -> ADP [cytosol] + L-alanyl-L-leucine [cytosol] + proton [cytosol] + hydrogenphosphate [cytosol]. L-alanyl-L-leucine transport via ABC system, periplasmatic, no gene assigned.
- L-alanyl-L-threonine [extracellular space] <-> L-alanyl-L-threonine [periplasm]. L-alanyl-L-threonine diffusion extracellular to periplasm, no gene assigned.
- L-alanyl-L-threonine [periplasm] + ATP [cytosol] + Water [cytosol] -> ADP [cytosol] + L-alanyl-L-threonine [cytosol] + proton [cytosol] + hydrogenphosphate [cytosol]. L-alanyl-L-threonine transport via ABC system, periplasmatic, no gene assigned.
- D-alanine [extracellular space] <-> D-alanine [periplasm]. D-alanine diffusion extracellular to periplasm, no gene assigned.
- D-alanine [periplasm] + proton [periplasm] <-> D-alanine [cytosol] + proton [cytosol]. D-Alanine Transport via Proton Symport, periplasmatic, no gene assigned.
- L-alanine [extracellular space] <-> L-alanine [periplasm]. L-alanine diffusion extracellular to periplasm, no gene assigned.
- L-alanine [periplasm] <-> L-alanine [cytosol]. Transport of Alanine via Pat4, periplasmatic, no gene assigned.
- L-alanine [periplasm] + proton [periplasm] -> L-alanine [cytosol] + proton [cytosol]. L-alanine transport in via proton symport, periplasmatic, no gene assigned.
- Allantoin [extracellular space] <-> Allantoin [periplasm]. Allantoin diffusion extracellular to periplasm, no gene assigned.
- Allantoin [periplasm] + proton [periplasm] <-> Allantoin [cytosol] + proton [cytosol]. Allatoin transport in via proton symport, periplasmatic, no gene assigned.
- 4-Hydroxyalprazolam Glucuronide [extracellular space] <-> 4-Hydroxyalprazolam Glucuronide [periplasm]. 4-Hydroxyalprazolam Glucuronide diffusion extracellular to periplasm, no gene assigned.
- 4-Hydroxyalprazolam Glucuronide [periplasm] + proton [periplasm] -> 4-Hydroxyalprazolam Glucuronide [cytosol] + proton [cytosol]. Glucuronate transport in via proton symport 4-Hydroxyalprazolam Glucuronide, periplasmatic, no gene assigned.
- 4-Hydroxyalprazolam [cytosol] -> 4-Hydroxyalprazolam [periplasm]. beta-glucuronidase reaction product export 4-Hydroxyalprazolam, periplasmatic, no gene assigned.
- 4-Hydroxyalprazolam [extracellular space] <-> 4-Hydroxyalprazolam [periplasm]. 4-Hydroxyalprazolam diffusion extracellular to periplasm, no gene assigned.
- Alpha-Hydroxyalprazolam Glucuronide [extracellular space] <-> Alpha-Hydroxyalprazolam Glucuronide [periplasm]. Alpha-Hydroxyalprazolam Glucuronide diffusion extracellular to periplasm, no gene assigned.
- Alpha-Hydroxyalprazolam Glucuronide [periplasm] + proton [periplasm] -> Alpha-Hydroxyalprazolam Glucuronide [cytosol] + proton [cytosol]. Glucuronate transport in via proton symport Alpha-Hydroxyalprazolam Glucuronide, periplasmatic, no gene assigned.
- Alpha-Hydroxyalprazolam [cytosol] -> Alpha-Hydroxyalprazolam [periplasm]. beta-glucuronidase reaction product export Alpha-Hydroxyalprazolam, periplasmatic, no gene assigned.
- Alpha-Hydroxyalprazolam [extracellular space] <-> Alpha-Hydroxyalprazolam [periplasm]. Alpha-Hydroxyalprazolam diffusion extracellular to periplasm, no gene assigned.
- Desmethylalfentanil Glucuronide (AM14 Glucuronide) [extracellular space] <-> Desmethylalfentanil Glucuronide (AM14 Glucuronide) [periplasm]. Desmethylalfentanil Glucuronide (AM14 Glucuronide) diffusion extracellular to periplasm, no gene assigned.
- Desmethylalfentanil Glucuronide (AM14 Glucuronide) [periplasm] + proton [periplasm] -> Desmethylalfentanil Glucuronide (AM14 Glucuronide) [cytosol] + proton [cytosol]. Glucuronate transport in via proton symport Desmethylalfentanil Glucuronide (AM14 Glucuronide), periplasmatic, no gene assigned.
- Desmethylalfentanil (AM14) [cytosol] -> Desmethylalfentanil (AM14) [periplasm]. beta-glucuronidase reaction product export Desmethylalfentanil (AM14), periplasmatic, no gene assigned.
- Desmethylalfentanil (AM14) [extracellular space] <-> Desmethylalfentanil (AM14) [periplasm]. Desmethylalfentanil (AM14) diffusion extracellular to periplasm, no gene assigned.
- AM1c (cyclosporine) [cytosol] -> AM1c (cyclosporine) [periplasm]. beta-glucuronidase reaction product export AM1c (cyclosporine), periplasmatic, no gene assigned.
- AM1c (cyclosporine) [extracellular space] <-> AM1c (cyclosporine) [periplasm]. AM1c (cyclosporine) diffusion extracellular to periplasm, no gene assigned.
- AM1c-glucuronide (cyclosporine) [extracellular space] <-> AM1c-glucuronide (cyclosporine) [periplasm]. AM1c-glucuronide (cyclosporine) diffusion extracellular to periplasm, no gene assigned.
- AM1c-glucuronide (cyclosporine) [periplasm] + proton [periplasm] -> AM1c-glucuronide (cyclosporine) [cytosol] + proton [cytosol]. Glucuronate transport in via proton symport AM1c-glucuronide (cyclosporine), periplasmatic, no gene assigned.
- N-(4-Hydroxyphenyl)Propanamide Glucuronide (AM5 Glucuronide) [extracellular space] <-> N-(4-Hydroxyphenyl)Propanamide Glucuronide (AM5 Glucuronide) [periplasm]. N-(4-Hydroxyphenyl)Propanamide Glucuronide (AM5 Glucuronide) diffusion extracellular to periplasm, no gene assigned.
- N-(4-Hydroxyphenyl)Propanamide Glucuronide (AM5 Glucuronide) [periplasm] + proton [periplasm] -> N-(4-Hydroxyphenyl)Propanamide Glucuronide (AM5 Glucuronide) [cytosol] + proton [cytosol]. Glucuronate transport in via proton symport N-(4-Hydroxyphenyl)Propanamide Glucuronide (AM5 Glucuronide), periplasmatic, no gene assigned.
- N-(4-Hydroxyphenyl)Propanamide (AM5) [cytosol] -> N-(4-Hydroxyphenyl)Propanamide (AM5) [periplasm]. beta-glucuronidase reaction product export N-(4-Hydroxyphenyl)Propanamide (AM5), periplasmatic, no gene assigned.
- N-(4-Hydroxyphenyl)Propanamide (AM5) [extracellular space] <-> N-(4-Hydroxyphenyl)Propanamide (AM5) [periplasm]. N-(4-Hydroxyphenyl)Propanamide (AM5) diffusion extracellular to periplasm, no gene assigned.
- Desmethylnoralfentanil Glucuronide (AM6 Glucuronide) [extracellular space] <-> Desmethylnoralfentanil Glucuronide (AM6 Glucuronide) [periplasm]. Desmethylnoralfentanil Glucuronide (AM6 Glucuronide) diffusion extracellular to periplasm, no gene assigned.
- Desmethylnoralfentanil Glucuronide (AM6 Glucuronide) [periplasm] + proton [periplasm] -> Desmethylnoralfentanil Glucuronide (AM6 Glucuronide) [cytosol] + proton [cytosol]. Glucuronate transport in via proton symport Desmethylnoralfentanil Glucuronide (AM6 Glucuronide), periplasmatic, no gene assigned.
- Desmethylnoralfentanil (AM6) [cytosol] -> Desmethylnoralfentanil (AM6) [periplasm]. beta-glucuronidase reaction product export Desmethylnoralfentanil (AM6), periplasmatic, no gene assigned.
- Desmethylnoralfentanil (AM6) [extracellular space] <-> Desmethylnoralfentanil (AM6) [periplasm]. Desmethylnoralfentanil (AM6) diffusion extracellular to periplasm, no gene assigned.
- Carboxylamiodarone Glucuronide (M19) [extracellular space] <-> Carboxylamiodarone Glucuronide (M19) [periplasm]. Carboxylamiodarone Glucuronide (M19) diffusion extracellular to periplasm, no gene assigned.
- Carboxylamiodarone Glucuronide (M19) [periplasm] + proton [periplasm] -> Carboxylamiodarone Glucuronide (M19) [cytosol] + proton [cytosol]. Glucuronate transport in via proton symport Carboxylamiodarone Glucuronide (M19), periplasmatic, no gene assigned.
- Carboxylamiodarone (M12) [cytosol] -> Carboxylamiodarone (M12) [periplasm]. beta-glucuronidase reaction product export Carboxylamiodarone (M12), periplasmatic, no gene assigned.
- Carboxylamiodarone (M12) [extracellular space] <-> Carboxylamiodarone (M12) [periplasm]. Carboxylamiodarone (M12) diffusion extracellular to periplasm, no gene assigned.
- Amiodarone Glucuronide (M16) [extracellular space] <-> Amiodarone Glucuronide (M16) [periplasm]. Amiodarone Glucuronide (M16) diffusion extracellular to periplasm, no gene assigned.
- Amiodarone Glucuronide (M16) [periplasm] + proton [periplasm] -> Amiodarone Glucuronide (M16) [cytosol] + proton [cytosol]. Glucuronate transport in via proton symport Amiodarone Glucuronide (M16), periplasmatic, no gene assigned.
- Amiodarone [cytosol] -> Amiodarone [periplasm]. beta-glucuronidase reaction product export Amiodarone, periplasmatic, no gene assigned.
- Amiodarone [extracellular space] <-> Amiodarone [periplasm]. Amiodarone diffusion extracellular to periplasm, no gene assigned.
- Amantadine M6 Glucuronide [extracellular space] <-> Amantadine M6 Glucuronide [periplasm]. Amantadine M6 Glucuronide diffusion extracellular to periplasm, no gene assigned.
- Amantadine M6 Glucuronide [periplasm] + proton [periplasm] -> Amantadine M6 Glucuronide [cytosol] + proton [cytosol]. Glucuronate transport in via proton symport Amantadine M6 Glucuronide, periplasmatic, no gene assigned.
- Oxidation Product Of M3 M6 [cytosol] -> Oxidation Product Of M3 M6 [periplasm]. beta-glucuronidase reaction product export Oxidation Product Of M3 M6, periplasmatic, no gene assigned.
- Oxidation Product Of M3 M6 [extracellular space] <-> Oxidation Product Of M3 M6 [periplasm]. Oxidation Product Of M3 M6 diffusion extracellular to periplasm, no gene assigned.
- 4-Aminobenzoylglycine Glucuronide [extracellular space] <-> 4-Aminobenzoylglycine Glucuronide [periplasm]. 4-Aminobenzoylglycine Glucuronide diffusion extracellular to periplasm, no gene assigned.
- 4-Aminobenzoylglycine Glucuronide [periplasm] + proton [periplasm] -> 4-Aminobenzoylglycine Glucuronide [cytosol] + proton [cytosol]. Glucuronate transport in via proton symport 4-Aminobenzoylglycine Glucuronide, periplasmatic, no gene assigned.
- 4-Aminobenzoylglycine [cytosol] -> 4-Aminobenzoylglycine [periplasm]. beta-glucuronidase reaction product export 4-Aminobenzoylglycine, periplasmatic, no gene assigned.
- 4-Aminobenzoylglycine [extracellular space] <-> 4-Aminobenzoylglycine [periplasm]. 4-Aminobenzoylglycine diffusion extracellular to periplasm, no gene assigned.
- 7-Amino Nitrozepam [extracellular space] <-> 7-Amino Nitrozepam [periplasm]. 7-Amino Nitrozepam diffusion extracellular to periplasm, no gene assigned.
- L-arabinose [extracellular space] <-> L-arabinose [periplasm]. L-arabinose diffusion extracellular to periplasm, no gene assigned.
- L-arabinose [periplasm] + ATP [cytosol] + Water [cytosol] -> ADP [cytosol] + L-arabinose [cytosol] + proton [cytosol] + hydrogenphosphate [cytosol]. L-arabinose transport via ABC system, periplasmatic (EC 3.6.3.17), no gene assigned.
- L-arabinose [periplasm] + proton [periplasm] <-> L-arabinose [cytosol] + proton [cytosol]. L-arabinose transport via proton symport, periplasmatic, no gene assigned.
- Arbutin [extracellular space] <-> Arbutin [periplasm]. Arbutin diffusion extracellular to periplasm, no gene assigned.
- Arbutin [periplasm] + Phosphoenolpyruvate [cytosol] -> Arbutin 6-phosphate [cytosol] + Pyruvate [cytosol]. arbutin transport via PEP:Pyr PTS, periplasmatic, no gene assigned.
- L-arginine [extracellular space] <-> L-arginine [periplasm]. L-arginine diffusion extracellular to periplasm, no gene assigned.
- L-arginine [periplasm] + Ornithine [cytosol] <-> L-arginine [cytosol] + Ornithine [periplasm]. Y+Lat2 Utilized Transport, periplasmatic, no gene assigned.
- ATP [cytosol] + Water [cytosol] + Ornithine [periplasm] -> ADP [cytosol] + proton [cytosol] + Ornithine [cytosol] + hydrogenphosphate [cytosol]. ornithine transport via ABC system, periplasmatic (EC 3.6.3.21), no gene assigned.
- Ornithine [cytosol] + Putrescine [periplasm] <-> Ornithine [periplasm] + Putrescine [cytosol]. putrescine/ornithine antiporter, periplasmatic, no gene assigned.
- Ornithine [extracellular space] <-> Ornithine [periplasm]. Ornithine diffusion extracellular to periplasm, no gene assigned.
- Putrescine [cytosol] -> Putrescine [periplasm]. putrescine excretion (cytosol to extracellular), periplasmatic, no gene assigned.
- ATP [cytosol] + Water [cytosol] + Putrescine [periplasm] -> ADP [cytosol] + proton [cytosol] + hydrogenphosphate [cytosol] + Putrescine [cytosol]. Putrescine-ABC transport, periplasmatic (EC 3.6.3.31), no gene assigned.
- proton [periplasm] + Putrescine [periplasm] -> proton [cytosol] + Putrescine [cytosol]. putrescine transport in via proton symport, periplasmatic, no gene assigned.
- Putrescine [extracellular space] <-> Putrescine [periplasm]. Putrescine diffusion extracellular to periplasm, no gene assigned.
- L-asparagine [extracellular space] <-> L-asparagine [periplasm]. L-asparagine diffusion extracellular to periplasm, no gene assigned.
- L-asparagine [periplasm] + proton [periplasm] <-> L-asparagine [cytosol] + proton [cytosol]. L-asparagine reversible transport via proton symport, periplasmatic, no gene assigned.
- arsenite [extracellular space] <-> arsenite [periplasm]. arsenite diffusion extracellular to periplasm, no gene assigned.
- arsenite [periplasm] <-> arsenite [cytosol]. arsenite transport via diffusion, periplasmatic, no gene assigned.
- arsenate [extracellular space] <-> arsenate [periplasm]. arsenate diffusion extracellular to periplasm, no gene assigned.
- arsenate [periplasm] <-> arsenate [cytosol]. Arsenate transport via permease, periplasmatic, no gene assigned.
- L-aspartate [extracellular space] <-> L-aspartate [periplasm]. L-aspartate diffusion extracellular to periplasm, no gene assigned.
- L-aspartate [periplasm] + ATP [cytosol] + Water [cytosol] -> ADP [cytosol] + L-aspartate [cytosol] + proton [cytosol] + hydrogenphosphate [cytosol]. L-aspartate transport via ABC system, periplasmatic (EC 3.6.3.21), no gene assigned.
- L-aspartate [periplasm] + 2 proton [periplasm] -> L-aspartate [cytosol] + 2 proton [cytosol]. Aspartate transport via proton symport (2 H) irreversible, periplasmatic, no gene assigned.
- L-aspartate [periplasm] + 3 proton [periplasm] -> L-aspartate [cytosol] + 3 proton [cytosol]. L-asparate transport via proton symport (3 H), periplasmatic, no gene assigned.
- atorvastatin-acid [cytosol] -> atorvastatin-acid [periplasm]. beta-glucuronidase reaction product export atorvastatin-acid, periplasmatic, no gene assigned.
- atorvastatin-acid [extracellular space] <-> atorvastatin-acid [periplasm]. atorvastatin-acid diffusion extracellular to periplasm, no gene assigned.
- atorvastatin-acyl-glucuronide / G2 [extracellular space] <-> atorvastatin-acyl-glucuronide / G2 [periplasm]. atorvastatin-acyl-glucuronide / G2 diffusion extracellular to periplasm, no gene assigned.
- atorvastatin-acyl-glucuronide / G2 [periplasm] + proton [periplasm] -> atorvastatin-acyl-glucuronide / G2 [cytosol] + proton [cytosol]. Glucuronate transport in via proton symport atorvastatin-acyl-glucuronide / G2, periplasmatic, no gene assigned.
- atorvastatin-ether-glucuronide -G1 [extracellular space] <-> atorvastatin-ether-glucuronide -G1 [periplasm]. atorvastatin-ether-glucuronide -G1 diffusion extracellular to periplasm, no gene assigned.
- atorvastatin-ether-glucuronide -G1 [periplasm] + proton [periplasm] -> atorvastatin-ether-glucuronide -G1 [cytosol] + proton [cytosol]. Glucuronate transport in via proton symport atorvastatin-ether-glucuronide -G1, periplasmatic, no gene assigned.
- atorvastatin-lactone-ether-glucuronide / G3 [extracellular space] <-> atorvastatin-lactone-ether-glucuronide / G3 [periplasm]. atorvastatin-lactone-ether-glucuronide / G3 diffusion extracellular to periplasm, no gene assigned.
- atorvastatin-lactone-ether-glucuronide / G3 [periplasm] + proton [periplasm] -> atorvastatin-lactone-ether-glucuronide / G3 [cytosol] + proton [cytosol]. Glucuronate transport in via proton symport atorvastatin-lactone-ether-glucuronide / G3, periplasmatic, no gene assigned.
- atorvastatin-lactone [cytosol] -> atorvastatin-lactone [periplasm]. beta-glucuronidase reaction product export atorvastatin-lactone, periplasmatic, no gene assigned.
- atorvastatin-lactone [extracellular space] <-> atorvastatin-lactone [periplasm]. atorvastatin-lactone diffusion extracellular to periplasm, no gene assigned.
- Bis-(P-Hydroxy-Phenyl)-Pyridyl-2-Methane Glucuronide [extracellular space] <-> Bis-(P-Hydroxy-Phenyl)-Pyridyl-2-Methane Glucuronide [periplasm]. Bis-(P-Hydroxy-Phenyl)-Pyridyl-2-Methane Glucuronide diffusion extracellular to periplasm, no gene assigned.
- Bis-(P-Hydroxy-Phenyl)-Pyridyl-2-Methane Glucuronide [periplasm] + proton [periplasm] -> Bis-(P-Hydroxy-Phenyl)-Pyridyl-2-Methane Glucuronide [cytosol] + proton [cytosol]. Glucuronate transport in via proton symport Bis-(P-Hydroxy-Phenyl)-Pyridyl-2-Methane Glucuronide, periplasmatic, no gene assigned.
- (Bis-(P-Hydroxyphenyl)-Pyridyl-2-Methane [cytosol] -> (Bis-(P-Hydroxyphenyl)-Pyridyl-2-Methane [periplasm]. beta-glucuronidase reaction product export (Bis-(P-Hydroxyphenyl)-Pyridyl-2-Methane, periplasmatic, no gene assigned.
- (Bis-(P-Hydroxyphenyl)-Pyridyl-2-Methane [extracellular space] <-> (Bis-(P-Hydroxyphenyl)-Pyridyl-2-Methane [periplasm]. (Bis-(P-Hydroxyphenyl)-Pyridyl-2-Methane diffusion extracellular to periplasm, no gene assigned.
- BILR 355 [cytosol] -> BILR 355 [periplasm]. beta-glucuronidase reaction product export BILR 355, periplasmatic, no gene assigned.
- BILR 355 [extracellular space] <-> BILR 355 [periplasm]. BILR 355 diffusion extracellular to periplasm, no gene assigned.
- BILR M10 [extracellular space] <-> BILR M10 [periplasm]. BILR M10 diffusion extracellular to periplasm, no gene assigned.
- BILR M10 [periplasm] + proton [periplasm] -> BILR M10 [cytosol] + proton [cytosol]. Glucuronate transport in via proton symport BILR M10, periplasmatic, no gene assigned.
- BILR M12 [extracellular space] <-> BILR M12 [periplasm]. BILR M12 diffusion extracellular to periplasm, no gene assigned.
- BILR M12 [periplasm] + proton [periplasm] -> BILR M12 [cytosol] + proton [cytosol]. Glucuronate transport in via proton symport BILR M12, periplasmatic, no gene assigned.
- BILR M14 [cytosol] -> BILR M14 [periplasm]. beta-glucuronidase reaction product export BILR M14, periplasmatic, no gene assigned.
- BILR M14 [extracellular space] <-> BILR M14 [periplasm]. BILR M14 diffusion extracellular to periplasm, no gene assigned.
- BILR M15 [extracellular space] <-> BILR M15 [periplasm]. BILR M15 diffusion extracellular to periplasm, no gene assigned.
- BILR M15 [periplasm] + proton [periplasm] -> BILR M15 [cytosol] + proton [cytosol]. Glucuronate transport in via proton symport BILR M15, periplasmatic, no gene assigned.
- BILR M16 [extracellular space] <-> BILR M16 [periplasm]. BILR M16 diffusion extracellular to periplasm, no gene assigned.
- BILR M16 [periplasm] + proton [periplasm] -> BILR M16 [cytosol] + proton [cytosol]. Glucuronate transport in via proton symport BILR M16, periplasmatic, no gene assigned.
- BILR M7 [cytosol] -> BILR M7 [periplasm]. beta-glucuronidase reaction product export BILR M7, periplasmatic, no gene assigned.
- BILR M7 [extracellular space] <-> BILR M7 [periplasm]. BILR M7 diffusion extracellular to periplasm, no gene assigned.
- Bosentan Glucuronide [extracellular space] <-> Bosentan Glucuronide [periplasm]. Bosentan Glucuronide diffusion extracellular to periplasm, no gene assigned.
- Bosentan Glucuronide [periplasm] + proton [periplasm] -> Bosentan Glucuronide [cytosol] + proton [cytosol]. Glucuronate transport in via proton symport Bosentan Glucuronide, periplasmatic, no gene assigned.
- Bosentan [cytosol] -> Bosentan [periplasm]. beta-glucuronidase reaction product export Bosentan, periplasmatic, no gene assigned.
- Bosentan [extracellular space] <-> Bosentan [periplasm]. Bosentan diffusion extracellular to periplasm, no gene assigned.
- Biotin [extracellular space] <-> Biotin [periplasm]. Biotin diffusion extracellular to periplasm, no gene assigned.
- Biotin [periplasm] <-> Biotin [cytosol]. Biotin uptake via permease (reversible), periplasmatic, no gene assigned.
- butanesulfonate [extracellular space] <-> butanesulfonate [periplasm]. butanesulfonate diffusion extracellular to periplasm, no gene assigned.
- ATP [cytosol] + butanesulfonate [periplasm] + Water [cytosol] -> ADP [cytosol] + butanesulfonate [cytosol] + proton [cytosol] + hydrogenphosphate [cytosol]. butanesulfonate transport via ABC system, periplasmatic, no gene assigned.
- Benzamide [periplasm] + proton [periplasm] <-> Benzamide [cytosol] + proton [cytosol]. Benzamide transport via proton symport, periplasm, no gene assigned.
- Benzoic Acid Glucuronide [extracellular space] <-> Benzoic Acid Glucuronide [periplasm]. Benzoic Acid Glucuronide diffusion extracellular to periplasm, no gene assigned.
- Benzoic Acid Glucuronide [periplasm] + proton [periplasm] -> Benzoic Acid Glucuronide [cytosol] + proton [cytosol]. Glucuronate transport in via proton symport Benzoic Acid Glucuronide, periplasmatic, no gene assigned.
- benzoate [cytosol] -> benzoate [periplasm]. beta-glucuronidase reaction product export Benzoate, periplasmatic, no gene assigned.
- benzoate [extracellular space] <-> benzoate [periplasm]. benzoate diffusion extracellular to periplasm, no gene assigned.
- chenodeoxycholate [extracellular space] <-> chenodeoxycholate [periplasm]. chenodeoxycholate diffusion extracellular to periplasm, no gene assigned.
- chenodeoxycholate [periplasm] + proton [periplasm] <-> chenodeoxycholate [cytosol] + proton [cytosol]. Bile acid transport, chenodeoxycholate, periplasmatic, no gene assigned.
- calcium(2+) [extracellular space] <-> calcium(2+) [periplasm]. calcium(2+) diffusion extracellular to periplasm (EC 3.6.3.8), no gene assigned.
- calcium(2+) [periplasm] + proton [cytosol] -> calcium(2+) [cytosol] + proton [periplasm]. Calcium transport via proton antiport, irreversible, periplasmatic, no gene assigned.
- S-carboxy ibuprofen glucuronide [extracellular space] <-> S-carboxy ibuprofen glucuronide [periplasm]. S-carboxy ibuprofen glucuronide diffusion extracellular to periplasm, no gene assigned.
- S-carboxy ibuprofen glucuronide [periplasm] + proton [periplasm] -> S-carboxy ibuprofen glucuronide [cytosol] + proton [cytosol]. Glucuronate transport in via proton symport (in),S-carboxy ibuprofen glucuronide, periplasmatic, no gene assigned.
- S-carboxy ibuprofen [cytosol] -> S-carboxy ibuprofen [periplasm]. beta-glucuronidase reaction product export,S-carboxy ibuprofen, periplasmatic, no gene assigned.
- S-carboxy ibuprofen [extracellular space] <-> S-carboxy ibuprofen [periplasm]. S-carboxy ibuprofen diffusion extracellular to periplasm, no gene assigned.
- Cob(I)alamin [extracellular space] <-> Cob(I)alamin [periplasm]. Cob(I)alamin diffusion extracellular to periplasm, no gene assigned.
- ATP [cytosol] + Cob(I)alamin [periplasm] + Water [cytosol] -> ADP [cytosol] + Cob(I)alamin [cytosol] + proton [cytosol] + hydrogenphosphate [cytosol]. Cob(1)alamin transport via ABC system, periplasmatic (EC 3.6.3.33), no gene assigned.
- Cob(I)alamin [cytosol] -> Cob(I)alamin [periplasm]. Cobalamin secretion, periplasmatic, no gene assigned.
- Cob(II)alamin [extracellular space] <-> Cob(II)alamin [periplasm]. Cob(II)alamin diffusion extracellular to periplasm, no gene assigned.
- ATP [cytosol] + Cob(II)alamin [periplasm] + Water [cytosol] -> ADP [cytosol] + Cob(II)alamin [cytosol] + proton [cytosol] + hydrogenphosphate [cytosol]. Cob(II)alamin transport via ABC system, periplasmatic, no gene assigned.
- Carbamazepine Glucuronide [extracellular space] <-> Carbamazepine Glucuronide [periplasm]. Carbamazepine Glucuronide diffusion extracellular to periplasm, no gene assigned.
- Carbamazepine Glucuronide [periplasm] + proton [periplasm] -> Carbamazepine Glucuronide [cytosol] + proton [cytosol]. Glucuronate transport in via proton symport Carbamazepine Glucuronide, periplasmatic, no gene assigned.
- Carbamazepine [cytosol] -> Carbamazepine [periplasm]. beta-glucuronidase reaction product export Carbamazepine, periplasmatic, no gene assigned.
- Carbamazepine [extracellular space] <-> Carbamazepine [periplasm]. Carbamazepine diffusion extracellular to periplasm, no gene assigned.
- ATP [cytosol] + Cadmium [cytosol] + Water [cytosol] -> ADP [cytosol] + Cadmium [periplasm] + proton [cytosol] + hydrogenphosphate [cytosol]. cadmium transport out via ABC system, periplasmatic, no gene assigned.
- Cadmium [extracellular space] <-> Cadmium [periplasm]. Cadmium diffusion extracellular to periplasm, no gene assigned.
- CD6168 Glucuronide [extracellular space] <-> CD6168 Glucuronide [periplasm]. CD6168 Glucuronide diffusion extracellular to periplasm, no gene assigned.
- CD6168 Glucuronide [periplasm] + proton [periplasm] -> CD6168 Glucuronide [cytosol] + proton [cytosol]. Glucuronate transport in via proton symport CD6168 Glucuronide, periplasmatic, no gene assigned.
- CD6168 [cytosol] -> CD6168 [periplasm]. beta-glucuronidase reaction product export CD6168, periplasmatic, no gene assigned.
- CD6168 [extracellular space] <-> CD6168 [periplasm]. CD6168 diffusion extracellular to periplasm, no gene assigned.
- cellobiose [extracellular space] <-> cellobiose [periplasm]. cellobiose diffusion extracellular to periplasm, no gene assigned.
- cellobiose [periplasm] + Phosphoenolpyruvate [cytosol] -> 6-Phospho-beta-D-glucosyl-(1,4)-D-glucose [cytosol] + Pyruvate [cytosol]. cellobiose transport via PEPPyr PTS, periplasmatic, no gene assigned.
- L-cysteinylglycine [extracellular space] <-> L-cysteinylglycine [periplasm]. L-cysteinylglycine diffusion extracellular to periplasm, no gene assigned.
- ATP [cytosol] + L-cysteinylglycine [periplasm] + Water [cytosol] -> ADP [cytosol] + L-cysteinylglycine [cytosol] + proton [cytosol] + hydrogenphosphate [cytosol]. L-cysteinylglycine transport via ABC system, periplasmatic, no gene assigned.
- Chloramphenicol 3-Glucuronide [extracellular space] <-> Chloramphenicol 3-Glucuronide [periplasm]. Chloramphenicol 3-Glucuronide diffusion extracellular to periplasm, no gene assigned.
- Chloramphenicol 3-Glucuronide [periplasm] + proton [periplasm] -> Chloramphenicol 3-Glucuronide [cytosol] + proton [cytosol]. Glucuronate transport in via proton symport Chloramphenicol 3-Glucuronide, periplasmatic, no gene assigned.
- Chloramphenicol [cytosol] -> Chloramphenicol [periplasm]. beta-glucuronidase reaction product export Chloramphenicol, periplasmatic, no gene assigned.
- Chloramphenicol [extracellular space] <-> Chloramphenicol [periplasm]. Chloramphenicol diffusion extracellular to periplasm, no gene assigned.
- Cholate [extracellular space] <-> Cholate [periplasm]. Cholate diffusion extracellular to periplasm, no gene assigned.
- Cholate [periplasm] + proton [periplasm] <-> Cholate [cytosol] + proton [cytosol]. Bile acid transport, cholate, periplasmatic, no gene assigned.
- Choline [extracellular space] <-> Choline [periplasm]. Choline diffusion extracellular to periplasm, no gene assigned.
- Choline [periplasm] + proton [periplasm] <-> Choline [cytosol] + proton [cytosol]. choline transport via proton symport, reversible, periplasmatic, no gene assigned.
- Citrate [extracellular space] <-> Citrate [periplasm]. Citrate diffusion extracellular to periplasm, no gene assigned.
- Citrate [periplasm] + Succinate [cytosol] <-> Citrate [cytosol] + Succinate [periplasm]. Citrate transport via succinate antiport, periplasmatic, no gene assigned.
- 2 proton [periplasm] + Succinate [periplasm] -> 2 proton [cytosol] + Succinate [cytosol]. succinate transport via proton symport (2 H), periplasmatic, no gene assigned.
- Succinate [cytosol] <-> Succinate [periplasm]. Succinate transport via diffusion, periplasmatic, no gene assigned.
- 3 proton [periplasm] + Succinate [periplasm] -> 3 proton [cytosol] + Succinate [cytosol]. Succintate transport via proton symport (3 H), periplasmatic, no gene assigned.
- Succinate [extracellular space] <-> Succinate [periplasm]. Succinate diffusion extracellular to periplasm, no gene assigned.
- ATP [cytosol] + 2 Citrate [periplasm] + Fe3+ [periplasm] + Water [cytosol] -> ADP [cytosol] + 2 Citrate [cytosol] + Fe3+ [cytosol] + proton [cytosol] + hydrogenphosphate [cytosol]. iron (III) dicitrate transport via ABC system, periplasmatic, no gene assigned.
- Carboxycelecoxib Glucuronide [extracellular space] <-> Carboxycelecoxib Glucuronide [periplasm]. Carboxycelecoxib Glucuronide diffusion extracellular to periplasm, no gene assigned.
- Carboxycelecoxib Glucuronide [periplasm] + proton [periplasm] -> Carboxycelecoxib Glucuronide [cytosol] + proton [cytosol]. Glucuronate transport in via proton symport Carboxycelecoxib Glucuronide, periplasmatic, no gene assigned.
- Carboxycelecoxib [cytosol] -> Carboxycelecoxib [periplasm]. beta-glucuronidase reaction product export Carboxycelecoxib, periplasmatic, no gene assigned.
- Carboxycelecoxib [extracellular space] <-> Carboxycelecoxib [periplasm]. Carboxycelecoxib diffusion extracellular to periplasm, no gene assigned.
- Celecoxib Glucuronide [extracellular space] <-> Celecoxib Glucuronide [periplasm]. Celecoxib Glucuronide diffusion extracellular to periplasm, no gene assigned.
- Celecoxib Glucuronide [periplasm] + proton [periplasm] -> Celecoxib Glucuronide [cytosol] + proton [cytosol]. Glucuronate transport in via proton symport Celecoxib Glucuronide, periplasmatic, no gene assigned.
- Celecoxib [cytosol] -> Celecoxib [periplasm]. beta-glucuronidase reaction product export Celecoxib, periplasmatic, no gene assigned.
- Celecoxib [extracellular space] <-> Celecoxib [periplasm]. Celecoxib diffusion extracellular to periplasm, no gene assigned.
- Clopidogrel Carboxylic Acid [cytosol] -> Clopidogrel Carboxylic Acid [periplasm]. beta-glucuronidase reaction product export Clopidogrel Carboxylic Acid, periplasmatic, no gene assigned.
- Clopidogrel Carboxylic Acid [extracellular space] <-> Clopidogrel Carboxylic Acid [periplasm]. Clopidogrel Carboxylic Acid diffusion extracellular to periplasm, no gene assigned.
- Clopidogrel Acyl-Beta-D-Glucuronide [extracellular space] <-> Clopidogrel Acyl-Beta-D-Glucuronide [periplasm]. Clopidogrel Acyl-Beta-D-Glucuronide diffusion extracellular to periplasm, no gene assigned.
- Clopidogrel Acyl-Beta-D-Glucuronide [periplasm] + proton [periplasm] -> Clopidogrel Acyl-Beta-D-Glucuronide [cytosol] + proton [cytosol]. Glucuronate transport in via proton symport Clopidogrel Acyl-Beta-D-Glucuronide, periplasmatic, no gene assigned.
- Chloride [extracellular space] <-> Chloride [periplasm]. Chloride diffusion extracellular to periplasm, no gene assigned.
- Chloride [periplasm] <-> Chloride [cytosol]. Major Facilitator(MFS) TCDB:2.A.1.14.6, periplasmatic, no gene assigned.
- Carbon dioxide [extracellular space] <-> Carbon dioxide [periplasm]. carbon dioxide diffusion extracellular to periplasm, no gene assigned.
- Carbon dioxide [periplasm] <-> Carbon dioxide [cytosol]. CO2 Transporter via Diffusion, periplasmatic, no gene assigned.
- Co2+ [extracellular space] <-> Co2+ [periplasm]. Co2+ diffusion extracellular to periplasm, no gene assigned.
- Co2+ [cytosol] <-> Co2+ [periplasm]. cobalt transport in/out via permease (no H+), periplasmatic, no gene assigned.
- L-Carnitine [extracellular space] <-> L-Carnitine [periplasm]. L-Carnitine diffusion extracellular to periplasm, no gene assigned.
- L-Carnitine [periplasm] + gamma-butyrobetaine [cytosol] <-> L-Carnitine [cytosol] + gamma-butyrobetaine [periplasm]. Carnitine/butyrobetaine antiporter, periplasmatic, no gene assigned.
- gamma-butyrobetaine [extracellular space] <-> gamma-butyrobetaine [periplasm]. gamma-butyrobetaine diffusion extracellular to periplasm, no gene assigned.
- cerivastatin-M1 [cytosol] -> cerivastatin-M1 [periplasm]. beta-glucuronidase reaction product export cerivastatin-M1, periplasmatic, no gene assigned.
- cerivastatin-M1 [extracellular space] <-> cerivastatin-M1 [periplasm]. cerivastatin-M1 diffusion extracellular to periplasm, no gene assigned.
- cerivastatin-M23 [cytosol] -> cerivastatin-M23 [periplasm]. beta-glucuronidase reaction product export cerivastatin-M23, periplasmatic, no gene assigned.
- cerivastatin-M23 [extracellular space] <-> cerivastatin-M23 [periplasm]. cerivastatin-M23 diffusion extracellular to periplasm, no gene assigned.
- cytosine [extracellular space] <-> cytosine [periplasm]. cytosine diffusion extracellular to periplasm, no gene assigned.
- cytosine [periplasm] + proton [periplasm] -> cytosine [cytosol] + proton [cytosol]. cytosine transport in via proton symport, periplasmatic, no gene assigned.
- crotonobetaine [extracellular space] <-> crotonobetaine [periplasm]. crotonobetaine diffusion extracellular to periplasm, no gene assigned.
- crotonobetaine [cytosol] -> crotonobetaine [periplasm]. Crotonobetaine transport, periplasmatic, no gene assigned.
- Cu2+ [extracellular space] <-> Cu2+ [periplasm]. Cu2+ diffusion extracellular to periplasm, no gene assigned.
- ATP [cytosol] + Cu2+ [periplasm] + Water [cytosol] -> ADP [cytosol] + Cu2+ [cytosol] + proton [cytosol] + hydrogenphosphate [cytosol]. Copper transport via ABC system, periplasmatic, no gene assigned.
- ATP [cytosol] + Cu2+ [cytosol] + Water [cytosol] -> ADP [cytosol] + Cu2+ [periplasm] + proton [cytosol] + hydrogenphosphate [cytosol]. Copper export via ATPase, periplasmatic, no gene assigned.
- cerivastatin-M1-glucuronide [extracellular space] <-> cerivastatin-M1-glucuronide [periplasm]. cerivastatin-M1-glucuronide diffusion extracellular to periplasm, no gene assigned.